One subsystem of Gut microbiome atlas model msp_0419, a genome-scale metabolic model of Bifidobacterium bifidum (metagenomic species pangenome msp_0419): 11 reactions.
The model file names no subsystems; reactions are grouped by the subsystem or pathway that their identifiers have in BiGG, VMH, KEGG or MetaCyc, so a group may be only a fragment of its pathway.

1. butyraldehyde:NAD+ oxidoreductase (CoA-acetylating), EC 1.2.1.10, 1.2.1.57
   NAD + CoA + Butanal -> NADH + H+ + Butyryl-CoA  (cytosol)

2. Butanoyl-CoA:orthophosphate butanoyltransferase, EC 2.3.1.19
   Phosphate + H+ + Butyryl-CoA <-> CoA + Butanoylphosphate  (cytosol)

3. ATP:butyrate 1-phosphotransferase, EC 2.7.2.7
   ADP + Butanoylphosphate -> ATP + H+ + Butyrate  (cytosol)

4. Acetoin:NAD+ oxidoreductase, EC 1.1.1.5, 1.1.1.4
   NADH + H+ + DTYL -> NAD + ACTN  (cytosol)

5. (S,S)-Butane-2,3-diol:NAD+ oxidoreductase, EC 1.1.1.76
   NADH + H+ + ACTN -> NAD + (S,S)-2,3-Butanediol  (cytosol)

6. (R,R)-Butane-2,3-diol:NAD+ oxidoreductase, EC 1.1.1.4
   NAD + BDOH <-> NADH + H+ + ACTN  (cytosol)

7. rxn02527, EC 1.1.1.-
   NADH + H+ + Butanal -> NAD + n-Butanol  (cytosol)

8. rxn02528, EC 1.1.1.-
   NADPH + H+ + Butanal <-> NADP + n-Butanol  (cytosol)

9. rxn02768, EC 4.2.1.-
   H2O + Glutaconyl-1-CoA <-> 2-Hydroxyglutaryl-CoA  (cytosol)

10. (E)-Glutaconate CoA-transferase, EC 2.8.3.12
   Acetyl-CoA + 2-Hydroxyglutarate <-> Acetate + 2-Hydroxyglutaryl-CoA  (cytosol)

11. 3-Butyn-1-al:NAD+ oxidoreductase, EC 1.2.1.3
   H2O + NAD + 3-Butyn-1-al -> NADH + 2 H+ + 3-Butynoate  (cytosol)

Subsystem: Butanoate metabolism